One subsystem of SRR9205625.asm1 (Gibbons-Lab/2021_microbiome_course_data), a genome-scale metabolic model of an organism or community that the file does not name: 16 reactions and 6 genes.
The model file names no subsystems; reactions are grouped by the subsystem or pathway that their identifiers have in BiGG, VMH, KEGG or MetaCyc, so a group may be only a fragment of its pathway.

1. Fatty acid  CoA ligase  tetradecenoate, EC 6.2.1.3
   ATP + CoA + Tetradecenoate (n-C14:1) -> AMP + Diphosphate + Tetradecenoyl-CoA (n-C14:1CoA)  (cytosol)
   Genes: k141_50_60 or k141_54_41 or k141_62_73

2. Fatty acid  CoA ligase  pentanoate
   ATP + CoA + Pentanoate -> AMP + Diphosphate + Pentanoyl-CoA  (cytosol)
   Genes: k141_62_73

3. Fatty acid  CoA ligase  hexanoate
   ATP + CoA + Hexanoate (n-C6:0) -> AMP + Hexanoyl-CoA (n-C6:0CoA) + Diphosphate  (cytosol)
   Genes: k141_62_73

4. Malonyl-CoA Decarboxylase cytoplasmic, EC 4.1.1.9
   H+ + Malonyl CoA -> Acetyl-CoA + CO2  (cytosol)
   Genes: k141_42_104

5. Fatty acid synthase  n C80   lumped reaction, EC 2.3.1.85
   Acetyl-CoA + 8 H+ + 3 Malonyl CoA + 6 NADPH -> 3 CO2 + 4 CoA + 2 H2O + 6 NADP+ + Octanoate (n-C8:0)  (cytosol)
   Genes: k141_37_57

6. Fatty acid synthase  n C100, EC 2.3.1.85
   3 H+ + Malonyl CoA + 2 NADPH + Octanoate (n-C8:0) -> CO2 + CoA + Decanoate (n-C10:0) + H2O + 2 NADP+  (cytosol)
   Genes: k141_37_57

7. Fatty acid synthase  n C120, EC 2.3.1.85
   Decanoate (n-C10:0) + 3 H+ + Malonyl CoA + 2 NADPH -> CO2 + CoA + Dodecanoate (n-C12:0) + H2O + 2 NADP+  (cytosol)
   Genes: k141_37_57

8. Fatty acid synthase  n C140, EC 2.3.1.85
   Dodecanoate (n-C12:0) + 3 H+ + Malonyl CoA + 2 NADPH -> CO2 + CoA + H2O + 2 NADP+ + Tetradecanoate (n-C14:0)  (cytosol)
   Genes: k141_37_57 or k141_44_171

9. Fatty acid oxidation (tetradecanoate)
   ATP + 7 CoA + 6 FAD + 6 H2O + 6 NAD+ + Tetradecanoate (n-C14:0) -> 7 Acetyl-CoA + AMP + 6 FADH2 + 6 H+ + 6 NADH + Diphosphate  (cytosol)

10. Fatty acid synthase  n C160, EC 2.3.1.85
   3 H+ + Malonyl CoA + 2 NADPH + Tetradecanoate (n-C14:0) -> CO2 + CoA + H2O + Hexadecanoate (n-C16:0) + 2 NADP+  (cytosol)
   Genes: k141_37_57

11. Fatty acid synthase  n C180, EC 2.3.1.85
   3 H+ + Hexadecanoate (n-C16:0) + Malonyl CoA + 2 NADPH -> CO2 + CoA + H2O + 2 NADP+ + Octadecanoate (n-C18:0)  (cytosol)
   Genes: k141_37_57

12. Fatty acid oxidation (octadecanoate)
   ATP + 9 CoA + 8 FAD + 8 H2O + 8 NAD+ + Octadecanoate (n-C18:0) -> 9 Acetyl-CoA + AMP + 8 FADH2 + 8 H+ + 8 NADH + Diphosphate  (cytosol)

13. Fatty acid synthase  n C181
   4 H+ + Hexadecanoate (n-C16:0) + Malonyl CoA + 3 NADPH + O2 -> CO2 + CoA + 3 H2O + 3 NADP+ + Octadecenoate (n-C18:1)  (cytosol)
   Genes: k141_37_57

14. Fatty acid synthase  n C161
   4 H+ + Malonyl CoA + 3 NADPH + O2 + Tetradecanoate (n-C14:0) -> CO2 + CoA + 3 H2O + Hexadecenoate (n-C16:1) + 3 NADP+  (cytosol)
   Genes: k141_37_57

15. FAO11
   ATP + 8 CoA + 6 FAD + 7 H2O + Hexadecenoate (n-C16:1) + 7 NAD+ -> 8 Acetyl-CoA + AMP + 6 FADH2 + 7 H+ + 7 NADH + Diphosphate  (cytosol)

16. Long-Chain-Fatty-Acid Coenzyme A Ligase
   ATP + CoA + Dodecanoate (n-C12:0) -> AMP + Dodecanoyl-CoA (n-C12:0CoA) + Diphosphate  (cytosol)
   Genes: k141_50_60 or k141_54_41 or k141_62_73

Subsystem: Fatty Acid Metabolism